Metabolic pathways - Candidatus Pseudothioglobus singularis (part 2 of 6)
KEGG pathway tsn01100
Organism: Candidatus Pseudothioglobus singularis (Prokaryotes > Bacteria > other Gammaproteobacteria > Pseudothioglobus)
The steps and any description are KEGG's general ones. This genome's genes are matched to them by orthology.

Glyoxylate cycle (module M00012, complete in this genome):
(4) Isocitrate <=> Glyoxylate. Isocitrate <=> Succinate + Glyoxylate (R00479, EC 4.1.3.1). Catalysed by isocitrate/methylisocitrate lyase: W908_04120.
(5) Acetyl-CoA + Glyoxylate <=> (S)-Malate. (S)-Malate + CoA <=> Acetyl-CoA + H2O + Glyoxylate (R00472, EC 2.3.3.9). Catalysed by malate synthase: W908_04105. Alternatively: L-Malyl-CoA <=> Acetyl-CoA + Glyoxylate (R00473, EC 4.1.3.24). Catalysed by malyl-CoA/(S)-citramalyl-CoA lyase: W908_06430. Then: L-Malyl-CoA + H2O <=> (S)-Malate + CoA (R10612). No gene is listed for this reaction.
(6) (S)-Malate <=> Oxaloacetate. (S)-Malate + NAD+ <=> Oxaloacetate + NADH + H+ (R00342, EC 1.1.1.37). Catalysed by malate dehydrogenase: W908_02200.

UDP-MurNAc biosynthesis, Fru-6P => UDP-MurNAc (module M00995, complete in this genome):
(1) D-Fructose 6-phosphate <=> D-Glucosamine 6-phosphate. L-Glutamine + D-Fructose 6-phosphate <=> L-Glutamate + D-Glucosamine 6-phosphate (R00768, EC 2.6.1.16). Catalysed by glutamine---fructose-6-phosphate transaminase (isomerizing): W908_06910.
(2) D-Glucosamine 6-phosphate <=> alpha-D-Glucosamine 1-phosphate. alpha-D-Glucosamine 1-phosphate <=> D-Glucosamine 6-phosphate (R02060, EC 5.4.2.10). Catalysed by phosphoglucosamine mutase: glmM (W908_01175).
(3) alpha-D-Glucosamine 1-phosphate <=> N-Acetyl-alpha-D-glucosamine 1-phosphate. Acetyl-CoA + alpha-D-Glucosamine 1-phosphate <=> CoA + N-Acetyl-alpha-D-glucosamine 1-phosphate (R05332, EC 2.3.1.157). Catalysed by bifunctional UDP-N-acetylglucosamine pyrophosphorylase / glucosamine-1-phosphate N-acetyltransferase: glmU (W908_07940).
(4) N-Acetyl-alpha-D-glucosamine 1-phosphate <=> UDP-N-acetyl-alpha-D-glucosamine. UTP + N-Acetyl-alpha-D-glucosamine 1-phosphate <=> Diphosphate + UDP-N-acetyl-alpha-D-glucosamine (R00416, EC 2.7.7.23). Catalysed by bifunctional UDP-N-acetylglucosamine pyrophosphorylase / glucosamine-1-phosphate N-acetyltransferase: glmU.
(5) UDP-N-acetyl-alpha-D-glucosamine <=> UDP-N-acetyl-3-(1-carboxyvinyl)-D-glucosamine. Phosphoenolpyruvate + UDP-N-acetyl-alpha-D-glucosamine <=> UDP-N-acetyl-3-(1-carboxyvinyl)-D-glucosamine + Orthophosphate (R00660, EC 2.5.1.7). Catalysed by UDP-N-acetylglucosamine 1-carboxyvinyltransferase: W908_05490.
(6) UDP-N-acetyl-3-(1-carboxyvinyl)-D-glucosamine <=> UDP-N-acetylmuramate. UDP-N-acetylmuramate + NAD+ <=> UDP-N-acetyl-3-(1-carboxyvinyl)-D-glucosamine + NADH + H+ (R03191, EC 1.3.1.98). Catalysed by UDP-N-acetylmuramate dehydrogenase: W908_02580. Alternatively: UDP-N-acetylmuramate + NADP+ <=> UDP-N-acetyl-3-(1-carboxyvinyl)-D-glucosamine + NADPH + H+ (R03192, EC 1.3.1.98). Catalysed by UDP-N-acetylmuramate dehydrogenase: W908_02580.

Tryptophan biosynthesis, chorismate => tryptophan (module M00023, complete in this genome):
(1) Chorismate <=> Anthranilate. Chorismate + Ammonia <=> Anthranilate + Pyruvate + H2O (R00985, EC 4.1.3.27). Catalysed by anthranilate synthase component I: W908_02275; anthranilate synthase component II: W908_07335. Alternatively: Chorismate + L-Glutamine <=> Anthranilate + Pyruvate + L-Glutamate (R00986, EC 4.1.3.27). Catalysed by anthranilate synthase component I: W908_02275; anthranilate synthase component II: W908_07335.
(2) Anthranilate <=> N-(5-Phospho-D-ribosyl)anthranilate. N-(5-Phospho-D-ribosyl)anthranilate + Diphosphate <=> Anthranilate + 5-Phospho-alpha-D-ribose 1-diphosphate (R01073, EC 2.4.2.18). Catalysed by anthranilate phosphoribosyltransferase: trpD (W908_00790).
(3) N-(5-Phospho-D-ribosyl)anthranilate <=> 1-(2-Carboxyphenylamino)-1-deoxy-D-ribulose 5-phosphate (R03509, EC 5.3.1.24). Catalysed by phosphoribosylanthranilate isomerase: W908_00340.
(4) 1-(2-Carboxyphenylamino)-1-deoxy-D-ribulose 5-phosphate <=> Indoleglycerol phosphate. 1-(2-Carboxyphenylamino)-1-deoxy-D-ribulose 5-phosphate <=> Indoleglycerol phosphate + CO2 + H2O (R03508, EC 4.1.1.48). Catalysed by indole-3-glycerol phosphate synthase: trpC (W908_06660).
(5) Indoleglycerol phosphate <=> L-Tryptophan. L-Serine + Indoleglycerol phosphate <=> L-Tryptophan + D-Glyceraldehyde 3-phosphate + H2O (R02722, EC 4.2.1.20). Catalysed by tryptophan synthase alpha chain: trpA (W908_07900); tryptophan synthase beta chain: W908_00345.

Glycolysis, core module involving three-carbon compounds (module M00002, complete in this genome):
(1) Glycerone phosphate <=> D-Glyceraldehyde 3-phosphate. D-Glyceraldehyde 3-phosphate <=> Glycerone phosphate (R01015, EC 5.3.1.1). Catalysed by triosephosphate isomerase (TIM): W908_00020.
(2) D-Glyceraldehyde 3-phosphate <=> 3-Phospho-D-glyceroyl phosphate. D-Glyceraldehyde 3-phosphate + Orthophosphate + NAD+ <=> 3-Phospho-D-glyceroyl phosphate + NADH + H+ (R01061, EC 1.2.1.12). Catalysed by glyceraldehyde 3-phosphate dehydrogenase (phosphorylating): W908_08035.
(3) 3-Phospho-D-glyceroyl phosphate <=> 3-Phospho-D-glycerate. ATP + 3-Phospho-D-glycerate <=> ADP + 3-Phospho-D-glyceroyl phosphate (R01512, EC 2.7.2.3). Catalysed by phosphoglycerate kinase: W908_08030.
(4) 3-Phospho-D-glycerate <=> 2-Phospho-D-glycerate. 2-Phospho-D-glycerate <=> 3-Phospho-D-glycerate (R01518, EC 5.4.2.12). Catalysed by 2,3-bisphosphoglycerate-independent phosphoglycerate mutase: W908_00140.
(5) 2-Phospho-D-glycerate <=> Phosphoenolpyruvate. 2-Phospho-D-glycerate <=> Phosphoenolpyruvate + H2O (R00658, EC 4.2.1.11). Catalysed by enolase 1/2/3: eno (W908_06245).
(6) Phosphoenolpyruvate <=> Pyruvate. ATP + Pyruvate <=> ADP + Phosphoenolpyruvate (R00200, EC 2.7.1.40). Catalysed by pyruvate kinase: W908_08025.

Ornithine biosynthesis, glutamate => ornithine (module M00028, complete in this genome):
(1) L-Glutamate <=> N-Acetyl-L-glutamate. Acetyl-CoA + L-Glutamate <=> CoA + N-Acetyl-L-glutamate (R00259, EC 2.3.1.1). Catalysed by amino-acid N-acetyltransferase: W908_03945; glutamate N-acetyltransferase / amino-acid N-acetyltransferase: argJ (W908_06155).
(2) N-Acetyl-L-glutamate <=> N-Acetyl-L-glutamate 5-phosphate. ATP + N-Acetyl-L-glutamate <=> ADP + N-Acetyl-L-glutamate 5-phosphate (R02649, EC 2.7.2.8). Catalysed by acetylglutamate kinase: W908_01775.
(3) N-Acetyl-L-glutamate 5-phosphate <=> N-Acetyl-L-glutamate 5-semialdehyde. N-Acetyl-L-glutamate 5-semialdehyde + Orthophosphate + NADP+ <=> N-Acetyl-L-glutamate 5-phosphate + NADPH + H+ (R03443, EC 1.2.1.38). Catalysed by N-acetyl-gamma-glutamyl-phosphate reductase: argC (W908_00185).
(4) N-Acetyl-L-glutamate 5-semialdehyde <=> N-Acetylornithine. N-Acetylornithine + 2-Oxoglutarate <=> N-Acetyl-L-glutamate 5-semialdehyde + L-Glutamate (R02283, EC 2.6.1.11). Catalysed by acetylornithine/N-succinyldiaminopimelate aminotransferase: W908_03600.
(5) N-Acetylornithine <=> L-Ornithine. N-Acetylornithine + L-Glutamate <=> L-Ornithine + N-Acetyl-L-glutamate (R02282, EC 2.3.1.35). Catalysed by glutamate N-acetyltransferase / amino-acid N-acetyltransferase: argJ.

Pyrimidine ribonucleotide biosynthesis, UMP => UDP/UTP,CDP/CTP (module M00052, complete in this genome):
(1) UMP <=> UDP. ATP + UMP <=> ADP + UDP (R00158, EC 2.7.4.22). Catalysed by uridylate kinase: W908_02015.
(2) UDP <=> UTP. ATP + UDP <=> ADP + UTP (R00156, EC 2.7.4.6). Catalysed by nucleoside-diphosphate kinase: W908_02860.
(3) UTP <=> CTP. ATP + UTP + Ammonia <=> ADP + Orthophosphate + CTP (R00571, EC 6.3.4.2). Catalysed by CTP synthase: pyrG (W908_06020). Alternatively: ATP + UTP + L-Glutamine + H2O <=> ADP + Orthophosphate + CTP + L-Glutamate (R00573, EC 6.3.4.2). Catalysed by CTP synthase: pyrG.
(4) CTP <=> CDP. ATP + CDP <=> ADP + CTP (R00570, EC 2.7.4.6). Catalysed by nucleoside-diphosphate kinase: W908_02860.

Pentose phosphate pathway, oxidative phase, glucose-6P => ribulose-5P (module M00006, complete in this genome):
(1) beta-D-Glucose 6-phosphate <=> D-Glucono-1,5-lactone 6-phosphate. beta-D-Glucose 6-phosphate + NADP+ <=> D-Glucono-1,5-lactone 6-phosphate + NADPH + H+ (R02736, EC 1.1.1.363, 1.1.1.49). Catalysed by glucose-6-phosphate 1-dehydrogenase: W908_05060. Alternatively: beta-D-Glucose 6-phosphate + NAD+ <=> D-Glucono-1,5-lactone 6-phosphate + NADH + H+ (R10907, EC 1.1.1.363). Catalysed by glucose-6-phosphate 1-dehydrogenase: W908_05060.
(2) D-Glucono-1,5-lactone 6-phosphate <=> 6-Phospho-D-gluconate. D-Glucono-1,5-lactone 6-phosphate + H2O <=> 6-Phospho-D-gluconate (R02035, EC 3.1.1.31). Catalysed by 6-phosphogluconolactonase: W908_05055.
(3) 6-Phospho-D-gluconate <=> D-Ribulose 5-phosphate. 6-Phospho-D-gluconate + NADP+ <=> D-Ribulose 5-phosphate + CO2 + NADPH + H+ (R01528, EC 1.1.1.44). Catalysed by 6-phosphogluconate dehydrogenase: W908_05065. Alternatively: 6-Phospho-D-gluconate + NAD+ <=> D-Ribulose 5-phosphate + CO2 + NADH + H+ (R10221, EC 1.1.1.343). Catalysed by 6-phosphogluconate dehydrogenase: W908_05065.

NAD biosynthesis, aspartate => quinolinate => NAD (module M00115, complete in this genome):
(1) L-Aspartate <=> Iminoaspartate. L-Aspartate + Oxygen <=> Iminoaspartate + Hydrogen peroxide (R00481, EC 1.4.3.16). Catalysed by L-aspartate oxidase: W908_07515.
(2) Iminoaspartate <=> Quinolinate. Quinolinate + 2 H2O + Orthophosphate <=> Iminoaspartate + Glycerone phosphate (R04292, EC 2.5.1.72). Catalysed by quinolinate synthase: W908_02920.
(3) Quinolinate <=> Nicotinate D-ribonucleotide. Nicotinate D-ribonucleotide + Diphosphate + CO2 <=> Quinolinate + 5-Phospho-alpha-D-ribose 1-diphosphate (R03348, EC 2.4.2.19). Catalysed by nicotinate-nucleotide pyrophosphorylase (carboxylating): W908_00740.
(4) Nicotinate D-ribonucleotide <=> Deamino-NAD+. ATP + Nicotinate D-ribonucleotide <=> Diphosphate + Deamino-NAD+ (R03005, EC 2.7.7.18). Catalysed by nicotinate-nucleotide adenylyltransferase: W908_06455.
(5) Deamino-NAD+ <=> NAD+. ATP + Deamino-NAD+ + L-Glutamine + H2O <=> AMP + Diphosphate + NAD+ + L-Glutamate (R00257, EC 6.3.5.1). Catalysed by NAD+ synthase (glutamine-hydrolysing): W908_04350.

Biotin biosynthesis, pimeloyl-ACP/CoA => biotin (module M00123, complete in this genome):
(1) Pimeloyl-[acyl-carrier protein] <=> 8-Amino-7-oxononanoate. Pimeloyl-[acyl-carrier protein] + L-Alanine <=> 8-Amino-7-oxononanoate + Acyl-carrier protein + CO2 (R10124, EC 2.3.1.47). Catalysed by 8-amino-7-oxononanoate synthase: W908_06700.
(2) New starting compound: Pimeloyl-CoA <=> 8-Amino-7-oxononanoate. Pimeloyl-CoA + L-Alanine <=> 8-Amino-7-oxononanoate + CoA + CO2 (R03210, EC 2.3.1.47). Catalysed by 8-amino-7-oxononanoate synthase: W908_06700.
(3) 8-Amino-7-oxononanoate <=> 7,8-Diaminononanoate. S-Adenosyl-L-methionine + 8-Amino-7-oxononanoate <=> S-Adenosyl-4-methylthio-2-oxobutanoate + 7,8-Diaminononanoate (R03231, EC 2.6.1.62). Catalysed by adenosylmethionine---8-amino-7-oxononanoate aminotransferase: W908_00815.
(4) 7,8-Diaminononanoate <=> Dethiobiotin. ATP + 7,8-Diaminononanoate + CO2 <=> ADP + Orthophosphate + Dethiobiotin (R03182, EC 6.3.3.3). Catalysed by dethiobiotin synthetase: W908_08740.
(5) Dethiobiotin <=> Biotin. Dethiobiotin + Sulfur donor + 2 S-Adenosyl-L-methionine + 2 e- + 2 H+ <=> Biotin + 2 L-Methionine + 2 5'-Deoxyadenosine (R01078, EC 2.8.1.6). Catalysed by biotin synthase: W908_04010.

Galactonate degradation, De Ley-Doudoroff pathway, galactonate => glycerate-3P (module M00552, complete in this genome):
(1) D-Galactonate <=> 2-Dehydro-3-deoxy-D-galactonate. D-Galactonate <=> 2-Dehydro-3-deoxy-D-galactonate + H2O (R03033, EC 4.2.1.6). Catalysed by galactonate dehydratase: W908_04140.
(2) 2-Dehydro-3-deoxy-D-galactonate <=> 2-Dehydro-3-deoxy-6-phospho-D-galactonate. ATP + 2-Dehydro-3-deoxy-D-galactonate <=> ADP + 2-Dehydro-3-deoxy-6-phospho-D-galactonate (R03387, EC 2.7.1.58). Catalysed by 2-dehydro-3-deoxygalactonokinase: W908_05215.
(3) 2-Dehydro-3-deoxy-6-phospho-D-galactonate <=> D-Glyceraldehyde 3-phosphate. 2-Dehydro-3-deoxy-6-phospho-D-galactonate <=> Pyruvate + D-Glyceraldehyde 3-phosphate (R01064, EC 4.1.2.21). Catalysed by 2-dehydro-3-deoxyphosphogalactonate aldolase: W908_05210.
(4) D-Glyceraldehyde 3-phosphate <=> 3-Phospho-D-glyceroyl phosphate. Reaction R01061 (W908_08035), as in step 2 of module M00002.
(5) 3-Phospho-D-glyceroyl phosphate <=> 3-Phospho-D-glycerate. Reaction R01512 (W908_08030), as in step 3 of module M00002.

Molybdenum cofactor biosynthesis, GTP => molybdenum cofactor (module M00880, complete in this genome):
(1) GTP <=> (8S)-3',8-Cyclo-7,8-dihydroguanosine 5'-triphosphate. GTP + S-Adenosyl-L-methionine + Reduced acceptor <=> (8S)-3',8-Cyclo-7,8-dihydroguanosine 5'-triphosphate + 5'-Deoxyadenosine + L-Methionine + Acceptor (R09394, EC 4.1.99.22). Catalysed by GTP 3',8-cyclase: W908_06095.
(2) (8S)-3',8-Cyclo-7,8-dihydroguanosine 5'-triphosphate <=> Precursor Z. (8S)-3',8-Cyclo-7,8-dihydroguanosine 5'-triphosphate + H2O <=> Precursor Z + Diphosphate (R11372, EC 4.6.1.17). Catalysed by cyclic pyranopterin monophosphate synthase: moaC (W908_06090).
(3) Precursor Z <=> Molybdopterin. Precursor Z + 2 Thiocarboxy-[sulfur-carrier protein] <=> Molybdopterin + 2 Sulfur-carrier protein (R09395, EC 2.8.1.12). Catalysed by molybdopterin synthase catalytic subunit: moaE (W908_06075).
(4) Molybdopterin <=> Adenylated molybdopterin. ATP + Molybdopterin <=> Diphosphate + Adenylated molybdopterin (R09726, EC 2.7.7.75). Catalysed by molybdopterin adenylyltransferase: W908_06105.
(5) Adenylated molybdopterin <=> Molybdoenzyme molybdenum cofactor. Adenylated molybdopterin + Molybdate <=> Molybdoenzyme molybdenum cofactor + AMP + H2O (R09735, EC 2.10.1.1). Catalysed by molybdopterin molybdotransferase: W908_06085.

Adenine ribonucleotide biosynthesis, IMP => ADP,ATP (module M00049, complete in this genome):
(1) IMP <=> N6-(1,2-Dicarboxyethyl)-AMP. GTP + IMP + L-Aspartate <=> GDP + Orthophosphate + N6-(1,2-Dicarboxyethyl)-AMP (R01135, EC 6.3.4.4). Catalysed by adenylosuccinate synthase: W908_03930.
(2) N6-(1,2-Dicarboxyethyl)-AMP <=> AMP. N6-(1,2-Dicarboxyethyl)-AMP <=> Fumarate + AMP (R01083, EC 4.3.2.2). Catalysed by adenylosuccinate lyase: W908_07640.
(3) AMP <=> ADP. ATP + AMP <=> 2 ADP (R00127, EC 2.7.4.3). Catalysed by adenylate kinase: W908_00665.
(4) ADP <=> ATP. ATP + NDP <=> ADP + Nucleoside triphosphate (R00331, EC 2.7.4.6). Catalysed by nucleoside-diphosphate kinase: W908_02860.

CMP-KDO biosynthesis, ribulose-5P => CMP-KDO (module M00063, complete in this genome):
(1) D-Ribulose 5-phosphate <=> D-Arabinose 5-phosphate. D-Arabinose 5-phosphate <=> D-Ribulose 5-phosphate (R01530, EC 5.3.1.13). Catalysed by arabinose-5-phosphate isomerase: W908_01335.
(2) D-Arabinose 5-phosphate <=> 3-Deoxy-D-manno-octulosonate 8-phosphate. 3-Deoxy-D-manno-octulosonate 8-phosphate + Orthophosphate <=> Phosphoenolpyruvate + D-Arabinose 5-phosphate + H2O (R03254, EC 2.5.1.55). Catalysed by 2-dehydro-3-deoxyphosphooctonate aldolase (KDO 8-P synthase): W908_06655.
(3) 3-Deoxy-D-manno-octulosonate 8-phosphate <=> 3-Deoxy-D-manno-octulosonate. 3-Deoxy-D-manno-octulosonate 8-phosphate + H2O <=> 3-Deoxy-D-manno-octulosonate + Orthophosphate (R03350, EC 3.1.3.45). Catalysed by 3-deoxy-D-manno-octulosonate 8-phosphate phosphatase (KDO 8-P phosphatase): W908_00310.
(4) 3-Deoxy-D-manno-octulosonate <=> CMP-3-deoxy-D-manno-octulosonate. CTP + 3-Deoxy-D-manno-octulosonate <=> Diphosphate + CMP-3-deoxy-D-manno-octulosonate (R03351, EC 2.7.7.38). Catalysed by 3-deoxy-manno-octulosonate cytidylyltransferase (CMP-KDO synthetase): W908_06735.

C1-unit interconversion, prokaryotes (module M00140, complete in this genome):
(1) Tetrahydrofolate <=> 5,10-Methylenetetrahydrofolate. 5,10-Methylenetetrahydrofolate + Glycine + H2O <=> Tetrahydrofolate + L-Serine (R00945, EC 2.1.2.1). Catalysed by glycine hydroxymethyltransferase: W908_04665.
(2) 5,10-Methylenetetrahydrofolate <=> 5,10-Methenyltetrahydrofolate. 5,10-Methylenetetrahydrofolate + NADP+ <=> 5,10-Methenyltetrahydrofolate + NADPH (R01220, EC 1.5.1.5). Catalysed by methylenetetrahydrofolate dehydrogenase (NADP+) / methenyltetrahydrofolate cyclohydrolase: W908_05640, W908_06730.
(3) 5,10-Methenyltetrahydrofolate <=> 10-Formyltetrahydrofolate. 5,10-Methenyltetrahydrofolate + H2O <=> 10-Formyltetrahydrofolate + H+ (R01655, EC 3.5.4.9). Catalysed by methylenetetrahydrofolate dehydrogenase (NADP+) / methenyltetrahydrofolate cyclohydrolase: W908_05640, W908_06730.
(4) 10-Formyltetrahydrofolate <=> Tetrahydrofolate. Tetrahydrofolate + Formate + ATP <=> ADP + Orthophosphate + 10-Formyltetrahydrofolate (R00943, EC 6.3.4.3). Catalysed by formate--tetrahydrofolate ligase: W908_08070.

Glycine cleavage system (module M00621, complete in this genome):
(1) Glycine + Lipoylprotein <=> [Protein]-S8-aminomethyldihydrolipoyllysine + CO2 (R03425, EC 1.4.4.2). Catalysed by glycine cleavage system P protein (glycine dehydrogenase): W908_00570.
(2) [Protein]-S8-aminomethyldihydrolipoyllysine + Tetrahydrofolate <=> Dihydrolipoylprotein + 5,10-Methylenetetrahydrofolate + Ammonia (R04125, EC 2.1.2.10). Catalysed by glycine cleavage system T protein (aminomethyltransferase): gcvT (W908_00560), W908_05660.
(3) Dihydrolipoylprotein <=> Lipoylprotein. Dihydrolipoylprotein + NAD+ <=> Lipoylprotein + NADH + H+ (R03815, EC 1.8.1.4). Catalysed by dihydrolipoyl dehydrogenase: W908_07500.
(4) From the substrate of step 2: Glycine + Tetrahydrofolate <=> Ammonia + 5,10-Methylenetetrahydrofolate. Glycine + Tetrahydrofolate + NAD+ <=> 5,10-Methylenetetrahydrofolate + Ammonia + CO2 + NADH + H+ (R01221, EC 1.4.1.27). Catalysed by glycine cleavage system P protein (glycine dehydrogenase): W908_00570; dihydrolipoyl dehydrogenase: W908_07500; glycine cleavage system T protein (aminomethyltransferase): gcvT, W908_05660; glycine cleavage system H protein: W908_00565.

Leucine biosynthesis, 2-oxoisovalerate => 2-oxoisocaproate (module M00432, complete in this genome):
(1) 3-Methyl-2-oxobutanoic acid + Acetyl-CoA <=> alpha-Isopropylmalate. alpha-Isopropylmalate + CoA <=> Acetyl-CoA + 3-Methyl-2-oxobutanoic acid + H2O (R01213, EC 2.3.3.13). Catalysed by 2-isopropylmalate synthase: W908_03580.
(2) alpha-Isopropylmalate => (2R,3S)-3-Isopropylmalate. alpha-Isopropylmalate <=> 2-Isopropylmaleate + H2O (R03968, EC 4.2.1.33). Catalysed by 3-isopropylmalate/(R)-2-methylmalate dehydratase large subunit: W908_02810; 3-isopropylmalate/(R)-2-methylmalate dehydratase small subunit: W908_02805. Then: (2R,3S)-3-Isopropylmalate <=> 2-Isopropylmaleate + H2O (R04001, EC 4.2.1.33). Catalysed by 3-isopropylmalate/(R)-2-methylmalate dehydratase large subunit: W908_02810; 3-isopropylmalate/(R)-2-methylmalate dehydratase small subunit: W908_02805.
(3) (2R,3S)-3-Isopropylmalate <=> 4-Methyl-2-oxopentanoate. (2R,3S)-3-Isopropylmalate + NAD+ <=> (2S)-2-Isopropyl-3-oxosuccinate + NADH + H+ (R04426, EC 1.1.1.85). Catalysed by 3-isopropylmalate dehydrogenase: W908_00695. Then: 4-Methyl-2-oxopentanoate + CO2 <=> (2S)-2-Isopropyl-3-oxosuccinate (R01652). Non-enzymatic.

Fatty acid biosynthesis, initiation (module M00082, complete in this genome):
(1) Acetyl-CoA <=> Malonyl-CoA. ATP + Acetyl-CoA + HCO3- <=> ADP + Orthophosphate + Malonyl-CoA (R00742, EC 6.4.1.2). Catalysed by acetyl-CoA carboxylase, biotin carboxylase subunit: W908_00190; acetyl-CoA carboxylase carboxyl transferase subunit alpha: W908_00855; acetyl-CoA carboxylase carboxyl transferase subunit beta: W908_07895; acetyl-CoA carboxylase biotin carboxyl carrier protein: W908_00195.
(2) Malonyl-CoA <=> Malonyl-[acyl-carrier protein]. Malonyl-CoA + Acyl-carrier protein <=> CoA + Malonyl-[acyl-carrier protein] (R01626, EC 2.3.1.39). Catalysed by [acyl-carrier-protein] S-malonyltransferase: W908_07235.
(3) From the substrate of step 1: Acetyl-CoA <=> Acetyl-[acyl-carrier protein]. Reaction R01624. No gene is listed for this step.
(4) Acetyl-[acyl-carrier protein] + Malonyl-[acyl-carrier protein] <=> Acetoacetyl-[acp]. Reaction R04355 (W908_07755, W908_04160), as in step 1 of module M00083.
* Alternative to steps 3-4: Acetyl-CoA + Malonyl-[acyl-carrier protein] <=> Acetoacetyl-[acp]. Acetyl-CoA + Malonyl-[acyl-carrier protein] <=> Acetoacetyl-[acp] + CoA + CO2 (R10707, EC 2.3.1.180). Catalysed by 3-oxoacyl-[acyl-carrier-protein] synthase III: W908_03880.

dTDP-L-Rha biosynthesis, Glc-1P => dTDP-L-Rha (module M00793, complete in this genome):
(1) D-Glucose 1-phosphate <=> dTDP-glucose. dTTP + D-Glucose 1-phosphate <=> Diphosphate + dTDP-glucose (R02328, EC 2.7.7.24). Catalysed by glucose-1-phosphate thymidylyltransferase: W908_06380.
(2) dTDP-glucose <=> dTDP-4-oxo-6-deoxy-D-glucose. dTDP-glucose <=> dTDP-4-oxo-6-deoxy-D-glucose + H2O (R06513, EC 4.2.1.46). Catalysed by dTDP-glucose 4,6-dehydratase: W908_06385.
(3) dTDP-4-oxo-6-deoxy-D-glucose <=> dTDP-4-dehydro-beta-L-rhamnose (R06514, EC 5.1.3.13). Catalysed by dTDP-4-dehydrorhamnose 3,5-epimerase: W908_06375.
(4) dTDP-4-dehydro-beta-L-rhamnose <=> dTDP-L-rhamnose. dTDP-L-rhamnose + NADP+ <=> dTDP-4-dehydro-beta-L-rhamnose + NADPH + H+ (R02777, EC 1.1.1.133). Catalysed by dTDP-4-dehydrorhamnose reductase: W908_06370.

Lipoic acid biosynthesis, plants and bacteria, octanoyl-ACP => dihydrolipoyl-E2/H (module M00881, complete in this genome):
(1) Octanoyl-[acp] <=> [Lipoyl-carrier protein E2]-N6-octanoyl-L-lysine. Octanoyl-[acp] + Lipoyl-carrier protein E2 <=> [Lipoyl-carrier protein E2]-N6-octanoyl-L-lysine + Acyl-carrier protein (R12427, EC 2.3.1.181). Catalysed by lipoyl(octanoyl) transferase: W908_04270.
(2) [Lipoyl-carrier protein E2]-N6-octanoyl-L-lysine <=> Enzyme N6-(dihydrolipoyl)lysine. [Lipoyl-carrier protein E2]-N6-octanoyl-L-lysine + [Fe-S] cluster scaffold protein carrying a [4Fe-4S]2+ cluster + 2 S-Adenosyl-L-methionine + 2 Reduced [2Fe-2S] ferredoxin + 8 H+ <=> Enzyme N6-(dihydrolipoyl)lysine + [Fe-S] cluster scaffold protein + 2 Hydrogen sulfide + 4 Fe2+ + 2 L-Methionine + 2 5'-Deoxyadenosine + 2 Oxidized [2Fe-2S] ferredoxin (R12423, EC 2.8.1.8). Catalysed by lipoyl synthase: W908_04265.
(3) From the substrate of step 1: Octanoyl-[acp] <=> [Glycine cleavage system H]-N6-octanoyl-L-lysine. Octanoyl-[acp] + Glycine cleavage system H <=> [Glycine cleavage system H]-N6-octanoyl-L-lysine + Acyl-carrier protein (R12428, EC 2.3.1.181). Catalysed by lipoyl(octanoyl) transferase: W908_04270.
(4) [Glycine cleavage system H]-N6-octanoyl-L-lysine <=> Dihydrolipoylprotein. [Glycine cleavage system H]-N6-octanoyl-L-lysine + [Fe-S] cluster scaffold protein carrying a [4Fe-4S]2+ cluster + 2 S-Adenosyl-L-methionine + 2 Reduced [2Fe-2S] ferredoxin + 8 H+ <=> Dihydrolipoylprotein + [Fe-S] cluster scaffold protein + 2 Hydrogen sulfide + 4 Fe2+ + 2 L-Methionine + 2 5'-Deoxyadenosine + 2 Oxidized [2Fe-2S] ferredoxin (R12424, EC 2.8.1.8). Catalysed by lipoyl synthase: W908_04265.

Serine biosynthesis, glycerate-3P => serine (module M00020, complete in this genome):
(1) 3-Phospho-D-glycerate <=> 3-Phosphonooxypyruvate. 3-Phospho-D-glycerate + NAD+ <=> 3-Phosphonooxypyruvate + NADH + H+ (R01513, EC 1.1.1.95). Catalysed by D-3-phosphoglycerate dehydrogenase / 2-oxoglutarate reductase: W908_03415.
(2) 3-Phosphonooxypyruvate <=> O-Phospho-L-serine. O-Phospho-L-serine + 2-Oxoglutarate <=> 3-Phosphonooxypyruvate + L-Glutamate (R04173, EC 2.6.1.52). Catalysed by phosphoserine aminotransferase: W908_03410.
(3) O-Phospho-L-serine <=> L-Serine. O-Phospho-L-serine + H2O <=> L-Serine + Orthophosphate (R00582, EC 3.1.3.3). Catalysed by phosphoserine phosphatase: W908_03405.

Proline biosynthesis, glutamate => proline (module M00015, complete in this genome):
(1) L-Glutamate <=> L-Glutamyl 5-phosphate. ATP + L-Glutamate <=> ADP + L-Glutamyl 5-phosphate (R00239, EC 2.7.2.11). Catalysed by glutamate 5-kinase: W908_03050.
(2) L-Glutamyl 5-phosphate <=> L-Glutamate 5-semialdehyde. L-Glutamate 5-semialdehyde + Orthophosphate + NADP+ <=> L-Glutamyl 5-phosphate + NADPH + H+ (R03313, EC 1.2.1.41). Catalysed by glutamate-5-semialdehyde dehydrogenase: proA (W908_01155).
(3) L-Glutamate 5-semialdehyde <=> (S)-1-Pyrroline-5-carboxylate. L-Glutamate 5-semialdehyde <=> (S)-1-Pyrroline-5-carboxylate + H2O (R03314). Non-enzymatic.
(4) (S)-1-Pyrroline-5-carboxylate <=> L-Proline. L-Proline + NADP+ <=> (S)-1-Pyrroline-5-carboxylate + NADPH + H+ (R01251, EC 1.5.1.2). Catalysed by pyrroline-5-carboxylate reductase: W908_00805.

UDP-Glc biosynthesis, Glc => UDP-Glc (module M00549, complete in this genome):
(1) alpha-D-Glucose <=> alpha-D-Glucose 6-phosphate. ATP + alpha-D-Glucose <=> ADP + alpha-D-Glucose 6-phosphate (R01786, EC 2.7.1.2). Catalysed by glucokinase: glk (W908_05045).
(2) alpha-D-Glucose 6-phosphate <=> D-Glucose 1-phosphate. D-Glucose 1-phosphate <=> alpha-D-Glucose 6-phosphate (R00959, EC 5.4.2.2). Catalysed by phosphomannomutase / phosphoglucomutase: W908_03710.
(3) D-Glucose 1-phosphate <=> UDP-glucose. UTP + D-Glucose 1-phosphate <=> Diphosphate + UDP-glucose (R00289, EC 2.7.7.9). Catalysed by UTP--glucose-1-phosphate uridylyltransferase: W908_06950.

Betaine biosynthesis, choline => betaine (module M00555, complete in this genome):
(1) Choline <=> Betaine aldehyde. Choline + Acceptor <=> Betaine aldehyde + Reduced acceptor (R01025, EC 1.1.99.1). Catalysed by choline dehydrogenase: W908_04135, W908_05575.
(2) Betaine aldehyde <=> Betaine. Betaine aldehyde + NAD+ + H2O <=> Betaine + NADH + 2 H+ (R02565, EC 1.2.1.8). Catalysed by betaine-aldehyde dehydrogenase: W908_04130. Alternatively: Betaine aldehyde + NADP+ + H2O <=> Betaine + NADPH + 2 H+ (R02566, EC 1.2.1.8). Catalysed by betaine-aldehyde dehydrogenase: W908_04130.

Phosphatidylethanolamine (PE) biosynthesis, PA => PS => PE (module M00093, complete in this genome):
(1) Phosphatidate <=> CDP-diacylglycerol. CTP + Phosphatidate <=> Diphosphate + CDP-diacylglycerol (R01799, EC 2.7.7.41). Catalysed by phosphatidate cytidylyltransferase: W908_08655.
(2) CDP-diacylglycerol <=> Phosphatidylserine. CDP-diacylglycerol + L-Serine <=> CMP + Phosphatidylserine (R01800, EC 2.7.8.8). Catalysed by CDP-diacylglycerol---serine O-phosphatidyltransferase: W908_03575.
(3) Phosphatidylserine <=> Phosphatidylethanolamine. Phosphatidylserine <=> Phosphatidylethanolamine + CO2 (R02055, EC 4.1.1.65). Catalysed by phosphatidylserine decarboxylase: W908_06260.

Arginine biosynthesis, ornithine => arginine (module M00844, complete in this genome):
(1) Carbamoyl phosphate + L-Ornithine <=> L-Citrulline. Carbamoyl phosphate + L-Ornithine <=> Orthophosphate + L-Citrulline (R01398, EC 2.1.3.3). Catalysed by ornithine carbamoyltransferase: W908_03595.
(2) L-Citrulline + L-Aspartate <=> N-(L-Arginino)succinate. ATP + L-Citrulline + L-Aspartate <=> AMP + Diphosphate + N-(L-Arginino)succinate (R01954, EC 6.3.4.5). Catalysed by argininosuccinate synthase: W908_01250.
(3) N-(L-Arginino)succinate <=> L-Arginine + Fumarate. N-(L-Arginino)succinate <=> Fumarate + L-Arginine (R01086, EC 4.3.2.1). Catalysed by argininosuccinate lyase: W908_02395.

Glutathione biosynthesis, glutamate => glutathione (module M00118, complete in this genome):
(1) L-Glutamate <=> gamma-L-Glutamyl-L-cysteine. ATP + L-Glutamate + L-Cysteine <=> ADP + Orthophosphate + gamma-L-Glutamyl-L-cysteine (R00894, EC 6.3.2.2). Catalysed by glutamate---cysteine ligase: W908_07830.
(2) gamma-L-Glutamyl-L-cysteine <=> Glutathione. ATP + gamma-L-Glutamyl-L-cysteine + Glycine <=> ADP + Orthophosphate + Glutathione (R00497, EC 6.3.2.3). Catalysed by glutathione synthase: W908_08460.

Proline degradation, proline => glutamate (module M00970, complete in this genome):
(1) L-Proline <=> (S)-1-Pyrroline-5-carboxylate. L-Proline + Quinone <=> (S)-1-Pyrroline-5-carboxylate + Hydroquinone (R01253, EC 1.5.5.2). Catalysed by RHH-type transcriptional regulator, proline utilization regulon repressor / proline dehydrogenase / delta 1-pyrroline-5-carboxylate dehydrogenase: W908_01515.
(2) (S)-1-Pyrroline-5-carboxylate <=> L-Glutamate 5-semialdehyde. L-Glutamate 5-semialdehyde <=> (S)-1-Pyrroline-5-carboxylate + H2O (R03314). Non-enzymatic.
(3) L-Glutamate 5-semialdehyde <=> L-Glutamate. L-Glutamate 5-semialdehyde + NADP+ + H2O <=> L-Glutamate + NADPH + H+ (R13148, EC 1.2.1.88). Catalysed by RHH-type transcriptional regulator, proline utilization regulon repressor / proline dehydrogenase / delta 1-pyrroline-5-carboxylate dehydrogenase: W908_01515.

beta-Oxidation (module M00087, partly present):
(1) Palmitoyl-CoA <=> trans-Hexadec-2-enoyl-CoA. Palmitoyl-CoA + FAD <=> trans-Hexadec-2-enoyl-CoA + FADH2 (R01279, EC 1.3.8.7, 1.3.99.-). Catalysed by acyl-CoA dehydrogenase: W908_01595; acyl-CoA dehydrogenase: W908_01525.
(2) trans-Hexadec-2-enoyl-CoA <=> (S)-3-Hydroxyhexadecanoyl-CoA. Reaction R04738. No gene is listed for this step.
(3) (S)-3-Hydroxyhexadecanoyl-CoA <=> 3-Oxopalmitoyl-CoA. (S)-3-Hydroxyhexadecanoyl-CoA + NAD+ <=> 3-Oxopalmitoyl-CoA + NADH + H+ (R04737, EC 1.1.1.35). Catalysed by 3-hydroxyacyl-CoA dehydrogenase: W908_00120, W908_01530.
(4) 3-Oxopalmitoyl-CoA <=> Tetradecanoyl-CoA + Acetyl-CoA. Tetradecanoyl-CoA + Acetyl-CoA <=> CoA + 3-Oxopalmitoyl-CoA (R03991, EC 2.3.1.16). Catalysed by acetyl-CoA acyltransferase: W908_01535.
(5) Tetradecanoyl-CoA <=> trans-Tetradec-2-enoyl-CoA. Tetradecanoyl-CoA + FAD <=> trans-Tetradec-2-enoyl-CoA + FADH2 (R03990, EC 1.3.8.7, 1.3.99.-). Catalysed by acyl-CoA dehydrogenase: W908_01595; acyl-CoA dehydrogenase: W908_01525.
(6) trans-Tetradec-2-enoyl-CoA <=> (S)-3-Hydroxytetradecanoyl-CoA. Reaction R04740. No gene is listed for this step.
(7) (S)-3-Hydroxytetradecanoyl-CoA <=> 3-Oxotetradecanoyl-CoA. (S)-3-Hydroxytetradecanoyl-CoA + NAD+ <=> 3-Oxotetradecanoyl-CoA + NADH (R04739, EC 1.1.1.35). Catalysed by 3-hydroxyacyl-CoA dehydrogenase: W908_00120, W908_01530.
(8) 3-Oxotetradecanoyl-CoA <=> Lauroyl-CoA + Acetyl-CoA. Lauroyl-CoA + Acetyl-CoA <=> CoA + 3-Oxotetradecanoyl-CoA (R03858, EC 2.3.1.16). Catalysed by acetyl-CoA acyltransferase: W908_01535.
(9) Lauroyl-CoA <=> 2-trans-Dodecenoyl-CoA. Lauroyl-CoA + FAD <=> 2-trans-Dodecenoyl-CoA + FADH2 (R03857, EC 1.3.8.7, 1.3.99.-). Catalysed by acyl-CoA dehydrogenase: W908_01595; acyl-CoA dehydrogenase: W908_01525.
(10) 2-trans-Dodecenoyl-CoA <=> (S)-3-Hydroxydodecanoyl-CoA. Reaction R04170. No gene is listed for this step.
(11) (S)-3-Hydroxydodecanoyl-CoA <=> 3-Oxododecanoyl-CoA. (S)-3-Hydroxydodecanoyl-CoA + NAD+ <=> 3-Oxododecanoyl-CoA + NADH + H+ (R04741, EC 1.1.1.35). Catalysed by 3-hydroxyacyl-CoA dehydrogenase: W908_00120, W908_01530.
(12) 3-Oxododecanoyl-CoA <=> Decanoyl-CoA + Acetyl-CoA. Decanoyl-CoA + Acetyl-CoA <=> CoA + 3-Oxododecanoyl-CoA (R04742, EC 2.3.1.16). Catalysed by acetyl-CoA acyltransferase: W908_01535.
(13) Decanoyl-CoA <=> trans-Dec-2-enoyl-CoA. Decanoyl-CoA + FAD <=> trans-Dec-2-enoyl-CoA + FADH2 (R04754, EC 1.3.8.7, 1.3.99.-). Catalysed by acyl-CoA dehydrogenase: W908_01595; acyl-CoA dehydrogenase: W908_01525.
(14) trans-Dec-2-enoyl-CoA <=> (S)-Hydroxydecanoyl-CoA. Reaction R04744. No gene is listed for this step.
(15) (S)-Hydroxydecanoyl-CoA <=> 3-Oxodecanoyl-CoA. (S)-Hydroxydecanoyl-CoA + NAD+ <=> 3-Oxodecanoyl-CoA + NADH + H+ (R04743, EC 1.1.1.35). Catalysed by 3-hydroxyacyl-CoA dehydrogenase: W908_00120, W908_01530.
(16) 3-Oxodecanoyl-CoA <=> Octanoyl-CoA + Acetyl-CoA. Octanoyl-CoA + Acetyl-CoA <=> CoA + 3-Oxodecanoyl-CoA (R03778, EC 2.3.1.16). Catalysed by acetyl-CoA acyltransferase: W908_01535.
(17) Octanoyl-CoA <=> trans-Oct-2-enoyl-CoA. Octanoyl-CoA + FAD <=> trans-Oct-2-enoyl-CoA + FADH2 (R03777, EC 1.3.8.7, 1.3.99.-). Catalysed by acyl-CoA dehydrogenase: W908_01595; acyl-CoA dehydrogenase: W908_01525.
(18) trans-Oct-2-enoyl-CoA <=> (S)-3-Hydroxyoctanoyl-CoA. Reaction R04746. No gene is listed for this step.
(19) (S)-3-Hydroxyoctanoyl-CoA <=> 3-Oxooctanoyl-CoA. (S)-3-Hydroxyoctanoyl-CoA + NAD+ <=> 3-Oxooctanoyl-CoA + NADH + H+ (R04745, EC 1.1.1.35). Catalysed by 3-hydroxyacyl-CoA dehydrogenase: W908_00120, W908_01530.
(20) 3-Oxooctanoyl-CoA <=> Hexanoyl-CoA + Acetyl-CoA. Hexanoyl-CoA + Acetyl-CoA <=> CoA + 3-Oxooctanoyl-CoA (R04747, EC 2.3.1.16). Catalysed by acetyl-CoA acyltransferase: W908_01535.
(21) Hexanoyl-CoA <=> trans-Hex-2-enoyl-CoA. Hexanoyl-CoA + FAD <=> trans-Hex-2-enoyl-CoA + FADH2 (R04751, EC 1.3.8.7, 1.3.99.-). Catalysed by acyl-CoA dehydrogenase: W908_01595; acyl-CoA dehydrogenase: W908_01525.
(22) trans-Hex-2-enoyl-CoA <=> (S)-Hydroxyhexanoyl-CoA. Reaction R04749. No gene is listed for this step.
(23) (S)-Hydroxyhexanoyl-CoA <=> 3-Oxohexanoyl-CoA. (S)-Hydroxyhexanoyl-CoA + NAD+ <=> 3-Oxohexanoyl-CoA + NADH + H+ (R04748, EC 1.1.1.35). Catalysed by 3-hydroxyacyl-CoA dehydrogenase: W908_00120, W908_01530.
(24) 3-Oxohexanoyl-CoA <=> Butanoyl-CoA + Acetyl-CoA. Acetyl-CoA + Butanoyl-CoA <=> CoA + 3-Oxohexanoyl-CoA (R01177, EC 2.3.1.16, 2.3.1.9). Catalysed by acetyl-CoA C-acetyltransferase: W908_03165; acetyl-CoA acyltransferase: W908_01535.
(25) Butanoyl-CoA <=> Crotonoyl-CoA. Butanoyl-CoA + FAD <=> FADH2 + Crotonoyl-CoA (R01175, EC 1.3.8.7, 1.3.99.-). Catalysed by acyl-CoA dehydrogenase: W908_01595; acyl-CoA dehydrogenase: W908_01525.
(26) Crotonoyl-CoA <=> (S)-3-Hydroxybutanoyl-CoA. Reaction R03026. No gene is listed for this step.
(27) (S)-3-Hydroxybutanoyl-CoA <=> Acetoacetyl-CoA. (S)-3-Hydroxybutanoyl-CoA + NAD+ <=> Acetoacetyl-CoA + NADH + H+ (R01975, EC 1.1.1.35). Catalysed by 3-hydroxyacyl-CoA dehydrogenase: W908_00120, W908_01530.
(28) Acetoacetyl-CoA <=> Acetyl-CoA. 2 Acetyl-CoA <=> CoA + Acetoacetyl-CoA (R00238, EC 2.3.1.16, 2.3.1.9). Catalysed by acetyl-CoA C-acetyltransferase: W908_03165; acetyl-CoA acyltransferase: W908_01535.

Citrate cycle (TCA cycle, Krebs cycle) (module M00009, partly present):
(1) Acetyl-CoA + Oxaloacetate <=> Citrate. Reaction R00351 (W908_00175), as in step 1 of module M00010.
(2) Citrate <=> Isocitrate. Reaction R01325 (W908_07645), as in step 2 of module M00010. Then: Reaction R01900 (W908_07645), as in step 2 of module M00010. Alternatively: Reaction R01324 (W908_07645), as in step 2 of module M00010.
(3) Isocitrate <=> 2-Oxoglutarate. Reaction R01899 (W908_03105), as in step 3 of module M00010. Then: Reaction R00268 (W908_03105), as in step 3 of module M00010. Alternatively: Reaction R00267 (W908_03105), as in step 3 of module M00010.
